487.517 (emmamglass/PATHGENN): Pyrimidine metabolism
Organism: Neisseria meningitidis
44 reactions and 41 genes.
The model file names no subsystems; reactions are grouped by the subsystem or pathway that their identifiers have in BiGG, VMH, KEGG or MetaCyc, so a group may be only a fragment of its pathway.
The model names genes by KEGG entries, such as nmx:NMA510612_1246. These are probably homologs, not this organism's own genes.

reaction | equation | compartment | EC | gene rule | PMID
3-Hydroxypropionate:Nadp+ Oxidoreductase | NADP + Hydracrylic acid <-> NADPH + 3-Oxopropanoate + H+ | cytosol | 1.1.1.-, 1.1.1.298 | nmx:NMA510612_1246 | -
OPRT | Orotidylic acid + PPi + H+ <-> Orotate + PRPP | cytosol | 2.4.2.10 | nme:NMB1874 | -
UMP diphosphorylase | Uracil + PRPP -> PPi + H+ + UMP | cytosol | 2.4.2.9 | nmd:NMBG2136_0725 | -
Rxnqt-4150 | H2O + UMP -> Uridine + Phosphate | cytosol | 3.1.3.5 | vpn:A21D_00711 or nma:NMA1693 or bana:BARAN1_0251 or nma:NMA0425 or pib:BBD41_29180 | -
Ump Kinase | ATP + H+ + UMP <-> ADP + UDP | cytosol | 2.7.4.14, 2.7.4.22, 2.7.4.4 | nmp:NMBB_1431 or nme:NMB2103 | -
(S)-dihydroorotate:quinone oxidoreductase | S-Dihydroorotate + Chinone <-> Quinol + Orotate | cytosol | 1.3.5.2 | nma:NMA0042 | -
(S)-Dihydroorotate:Nad+ Oxidoreductase | NAD + S-Dihydroorotate <-> NADH + H+ + Orotate | cytosol | 1.3.1.14, 1.3.3.2 | metk:FVF72_05515 | -
P1,P4-Bis(5'-Uridyl)-Tetraphosphate Uridylohydrolase | UppppU + H2O -> UTP + H+ + UMP | cytosol | 3.6.1.17 | ttn:TTX_1445 | -
CTP aminohydrolase | H2O + CTP + H+ <-> NH3 + UTP | cytosol | 3.5.4.13 | nme:NMB0849 | -
ATP:UDP phosphotransferase | ATP + UDP <-> ADP + UTP | cytosol | 2.7.4.6 | nme:NMB1307 | -
CTP synthase | H2O + ATP + L-Glutamine + UTP -> ADP + Phosphate + L-Glutamate + CTP + 2 H+ | cytosol | 6.3.4.2 | nma:NMA1742 | -
ATP:CDP phosphotransferase | ATP + CDP <-> ADP + CTP | cytosol | 2.7.4.6 | nme:NMB1307 | -
Utp:Ammonia Ligase (Adp-Forming) | ATP + NH3 + UTP -> ADP + Phosphate + CTP + 2 H+ | cytosol | 6.3.4.2 | nma:NMA1742 | -
5'-Nucleotidase (Dcmp) | dCMP + H2O -> Deoxycytidine + Phosphate | cytosol | 3.1.3.-, 3.1.3.5 | vpn:A21D_00711 or nma:NMA1693 or bana:BARAN1_0251 or nma:NMA0425 or pib:BBD41_29180 | -
2',3'-Cyclic UMP 3'-nucleotidohydrolase | 2',3'-Cyclic UMP + H2O <-> 3'-UMP + H+ | cytosol | 3.1.4.16 | vpn:A21D_00711 | -
3'-nucleotidase (3'-UMP) | H2O + 3'-UMP -> Phosphate + Uridine | cytosol | 3.1.3.6 | vpn:A21D_00711 | -
Cytidine-5'-Monophosphate Phosphohydrolase | H2O + CMP -> Cytidine + Phosphate | cytosol | 3.1.3.5, 3.1.3.91 | vpn:A21D_00711 or nma:NMA1693 or bana:BARAN1_0251 or nma:NMA0425 or pib:BBD41_29180 | -
2',3'-Cyclic CMP 3'-nucleotidohydrolase | 2',3'-Cyclic CMP + H2O <-> 3'-CMP + H+ | cytosol | 3.1.4.16 | vpn:A21D_00711 | -
3'-nucleotidase (3'-cMP) | H2O + 3'-CMP -> Phosphate + Cytidine | cytosol | 3.1.3.6 | vpn:A21D_00711 | -
5-Methylcytosine aminohydrolase | 5-Methylcytosine + H2O + H+ <-> Thymine + NH3 | cytosol | 3.5.4.1 | nma:NMA1129 | -
5,6-Dihydrothymine:NAD+ oxidoreductase | Dihydrothymine + NAD <-> NADH + H+ + Thymine | cytosol | 1.3.1.1 | cpor:BED41_04860 | -
Cytidylate Kinase | ATP + CMP + H+ <-> ADP + CDP | cytosol | 2.7.4.14, 2.7.4.25 | nmp:NMBB_1431 | -
2'-Deoxycytidine diphosphate:oxidized-thioredoxin 2'-oxidoreductase | CDP + trdrd <-> dCDP + H2O + trdox | cytosol | 1.17.4.1 | nmz:NMBNZ0533_1278 or nmx:NMA510612_1660 or noc:Noc_2527 | -
Cytidylate Kinase | ATP + H+ + dCMP <-> ADP + dCDP | cytosol | 2.7.4.14, 2.7.4.25 | nmp:NMBB_1431 | -
Dcdp Phosphotransferase | ATP + dCDP <-> ADP + dCTP | cytosol | 2.7.4.6 | nme:NMB1307 | -
Dctp Deaminase | dCTP + H2O + H+ <-> NH3 + dUTP | cytosol | 3.5.4.13 | nme:NMB0849 | -
Dutp Pyrophosphatase | dUTP + H2O -> PPi + 2 H+ + dUMP | cytosol | 3.6.1.19, 3.6.1.23 | gct:GC56T3_0826 or nmw:NMAA_0716 or nmw:NMAA_0487 | -
5'-Nucleotidase (Dump) | dUMP + H2O -> Deoxyuridine + Phosphate | cytosol | 3.1.3.5 | vpn:A21D_00711 or nma:NMA1693 or bana:BARAN1_0251 or nma:NMA0425 or pib:BBD41_29180 | -
ATP:dUMP phosphotransferase | ATP + H+ + dUMP <-> ADP + dUDP | cytosol | 2.7.4.4, 2.7.4.9 | nma:NMA0869 | -
2'-Deoxyuridine 5'-diphosphate:oxidized-thioredoxin | UDP + trdrd <-> dUDP + trdox + H2O | cytosol | 1.17.4.1 | nmz:NMBNZ0533_1278 or nmx:NMA510612_1660 or noc:Noc_2527 | -
Dudp Phosphotransferase | ATP + dUDP <-> ADP + dUTP | cytosol | 2.7.4.6 | nme:NMB1307 | -
Thioredoxin Reductase (Nadph) | NADPH + H+ + trdox <-> NADP + trdrd | cytosol | 1.6.4.5, 1.8.1.9 | sali:L593_11230 or ipo:Ilyop_2474 or hdl:HALDL1_09755 or myv:G155_13275 or git:C6V83_10585 or nma:NMA1538 | -
5,10-Methylenetetrahydrofolate:dUMP C-methyltransferase | 5-10-Methylenetetrahydrofolate + dUMP -> dTMP + Dihydrofolate | cytosol | 2.1.1.45 | nma:NMA1963 | -
5'-nucleotidase (dTMP) | dTMP + H2O -> Thymidine + Phosphate | cytosol | 3.1.3.35, 3.1.3.5 | vpn:A21D_00711 or nma:NMA1693 or bana:BARAN1_0251 or nma:NMA0425 or pib:BBD41_29180 | -
Thymidylate Kinase | ATP + H+ + dTMP <-> dTDP + ADP | cytosol | 2.7.4.12, 2.7.4.13, 2.7.4.9 | nma:NMA0869 | -
Dtdp Phosphotransferase | ATP + dTDP <-> TTP + ADP | cytosol | 2.7.4.6 | nme:NMB1307 | -
CARBPSYN-RXN | H2O + 2 ATP + L-Glutamine + H2CO3 -> 2 ADP + Phosphate + L-Glutamate + 2 H+ + Carbamoylphosphate | cytosol | 6.3.5.5 | nmx:NMA510612_0672 or nmw:NMAA_0293 or haxi:HAALTHF_04080n | -
ASPCARBTRANS-RXN | Carbamoylphosphate + L-Aspartate -> N-Carbamoyl-L-aspartate + Phosphate + H+ | cytosol | 2.1.3.2 | nme:NMB0106 or nma:NMA0167 or smag:AN936_04810 | -
Dihydroorotase | H+ + N-Carbamoyl-L-aspartate <-> H2O + S-Dihydroorotate | cytosol | 3.5.2.3 | nmw:NMAA_0519 | -
Atp:2'-Deoxy-5-Hydroxymethylcytidine-5'-Diphosphate Phosphotransferase | 2'-Deoxy-5-hydroxymethylcytidine-5'-diphosphate + ATP <-> 2'-Deoxy-5-hydroxymethylcytidine-5'-triphosphate + ADP | cytosol | 2.7.4.6 | nme:NMB1307 | -
Cytidine-5'-Monophosphate Phosphoribohydrolase | H2O + CMP <-> Cytosine + alpha-D-Ribose 5-phosphate | cytosol | 3.2.2.10 | pdag:4362423_00878 | -
Cytosine aminohydrolase | Cytosine + H2O + H+ -> Uracil + NH3 | cytosol | 3.5.4.1 | nma:NMA1129 | -
5,6-Dihydrouracil:NAD+ oxidoreductase | Hydrouracil + NAD <-> NADH + H+ + Uracil | cytosol | 1.3.1.1 | cpor:BED41_04860 | -
ODCase | H+ + Orotidylic acid -> CO2 + UMP | cytosol | 4.1.1.23 | nme:NMB0824 | -